Aminosugar metabolism in Helicobacter pylori CPY1313
Subsystem of AGORA2 Helicobacter pylori CPY1313, a genome-scale metabolic model of Helicobacter pylori CPY1313, version 2.01. It holds 8 reactions and 11 genes.
Reactions are grouped by the subsystem they have in other AGORA2 strains.

1. Phosphoacetylglucosamine Mutase, EC 5.4.2.3
   N-acetyl-D-glucosamine 6-phosphate(2-) ⇌ N-Acetyl-D-glucosamine 1-phosphate  (cytoplasm)
   Genes: WP_001172227.1 or AYS61_RS05690

2. UDP-N-Acetylglucosamine Diphosphorylase, EC 2.7.7.23
   N-Acetyl-D-glucosamine 1-phosphate + H+ + UTP → Diphosphate + UDP-N-acetyl-alpha-D-glucosamine(2-)  (cytoplasm)
   Genes: 992014.3.300_5_4.peg

3. UDP-N-Acetylglucosamine 4-Epimerase, EC 5.1.3.7
   UDP-N-acetyl-alpha-D-glucosamine(2-) ⇌ UDP-N-acetyl-D-galactosamine(2-)  (cytoplasm)
   Genes: WP_001196138.1 or AYS61_RS05245

4. UDP-N-acetylglucosamine acyltransferase, EC 2.3.1.129
   (R)-3-Hydroxytetradecanoyl-[acyl-carrier protein] + UDP-N-acetyl-alpha-D-glucosamine(2-) ⇌ acyl carrier protein + UDP-3-O-(3-hydroxytetradecanoyl)-N-acetylglucosamine  (cytoplasm)
   Genes: WP_000034079.1 or AYS61_RS02595

5. UDP-N-acetylglucosamine 1-carboxyvinyltransferase (EC 2.5.1.7)
   Phosphoenolpyruvate + UDP-N-acetyl-alpha-D-glucosamine(2-) ⇌ phosphate + UDP-N-acetyl-3-O-(1-carboxyvinyl)-D-glucosamine  (cytoplasm)
   Genes: WP_000346499.1 or AYS61_RS01560

6. CMP Sialic Acid Synthase, EC 2.7.7.43
   N-acetylneuraminate + CTP → CMP-N-acetyl-beta-neuraminate(2-) + Diphosphate  (cytoplasm)
   Genes: AYS61_RS04250

7. UDPglucosamine 4-epimerase
   UDP-glucosamine ⇌ UDP-galactosamine  (cytoplasm)
   Genes: AYS61_RS05245 or WP_001196138.1

8. Glutamine-Fructose-6-Phosphate Transaminase, EC 2.6.1.16
   D-Fructose 6-phosphate + L-glutamine → D-Glucosamine 6-phosphate + L-glutamate  (cytoplasm)
   Genes: 992014.3.1564.peg